Arginine and proline metabolism in Anaerostipes caccae DSM 14662
Subsystem of AGORA2 Anaerostipes caccae DSM 14662, a genome-scale metabolic model of Anaerostipes caccae DSM 14662, version 2.01. It holds 12 reactions and 17 genes.

1. acetylglutamate kinase, EC 2.7.2.8
   N-acetyl-L-glutamate(2-) + ATP => N-acetyl-L-gamma-glutamyl phosphate(3-) + ADP  (cytosol)
   Genes: 411490.6.1261_19_1.peg
   MetaNetX MNXR382

2. Trans-aconitate methyltransferase, EC 2.1.1.144
   trans-Aconitate + S-Adenosyl-L-methionine => E-3-carboxy-2-pentenedioate 6-methyl ester + S-Adenosyl-L-homocysteine  (cytosol)
   Genes: 411490.6.peg.909
   MetaNetX MNXR441

3. acetylornithine transaminase, EC 2.6.1.11
   N(2)-acetyl-L-ornithine + 2-Oxoglutarate <=> 2-acetamido-5-oxopentanoate + L-glutamate  (cytosol)
   Genes: 411490.6.1260_7.peg
   MetaNetX MNXR30610

4. glutamate 5-kinase, EC 2.7.2.11
   ATP + L-glutamate => ADP + L-Glutamate 5-phosphate  (cytosol)
   Genes: 411490.6.1669.peg
   MetaNetX MNXR32778

5. arginine decarboxylase, EC 4.1.1.19
   L-arginine + H+ => agmatinium(2+) + CO2  (cytosol)
   Genes: 411490.6.peg.2475
   MetaNetX MNXR778

6. Carbamate kinase
   ATP + CO2 + Ammonium => ADP + Carbamoyl phosphate + 2 H+  (cytosol)
   Genes: 411490.6.peg.3475

7. N-acetylornithine carbamoyltransferase, EC 2.1.3.9
   N(2)-acetyl-L-ornithine + Carbamoyl phosphate => N-Acetyl-L-citrulline + phosphate  (cytosol)
   Genes: 411490.6.peg.322 or 411490.6.peg.3474
   MetaNetX MNXR8742

8. L-Erythro-4-Hydroxyglutamate:2-Oxoglutarate Aminotransferase, EC 2.6.1.1
   2-Oxoglutarate + erythro-4-hydroxy-L-glutamate(1-) => 4-hydroxy-2-oxoglutarate(2-) + L-glutamate  (cytosol)
   Genes: 411490.6.peg.159 or (411490.6.peg.1986 and 411490.6.peg.2682) or 411490.6.peg.2146
   MetaNetX MNXR33771

9. 2-dehydro-3-deoxy-phosphogluconate aldolase, EC 4.1.2.14
   4-hydroxy-2-oxoglutarate(2-) <=> glyoxylate + Pyruvate  (cytosol)
   Genes: 411490.6.peg.2141 or 411490.6.peg.3328
   MetaNetX MNXR1487

10. methylthioadenosine nucleosidase, EC 3.2.2.16
   5-Methylthioadenosine + H2O => 5-Methylthio-D-ribose + Adenine  (cytosol)
   Genes: 411490.6.peg.1601 or 411490.6.peg.2638
   MetaNetX MNXR3638

11. L-ProlineNADP+ 5-oxidoreductase, EC 1.5.1.2
   NADP+ + L-proline <=> 1-Pyrroline-5-carboxylate + 2 H+ + NADPH  (cytosol)
   Genes: 411490.6.peg.384
   MetaNetX MNXR7299

12. L-ProlineNAD+ 5-Oxidoreductase, EC 1.5.1.2, 1.5.99.8
   NAD+ + L-proline => 1-Pyrroline-5-carboxylate + 2 H+ + NADH  (cytosol)
   Genes: 411490.6.peg.384
   Rhea 14108; KEGG R01248; MetaNetX MNXR102303